Aminobenzoate degradation in Pseudomonas mendocina (strain ymp)
Subsystem of Path2Models BMID000000140795, a genome-scale metabolic model of Pseudomonas mendocina (strain ymp). It holds 3 reactions and 10 genes.
The model assigns no subsystems; reactions are grouped by the KEGG pathway of their KEGG reaction, so a group may be only a fragment of its pathway. Arrows are two-way because the pipeline did not curate directions.

1. (S)-3-Hydroxybutanoyl-CoA hydro-lyase (MNXR1863_i), EC 4.2.1.-, 4.2.1.116, 4.2.1.17, 4.2.1.55
   H2O + crotonoyl-CoA(4-) ⇌ (S)-3-hydroxybutanoyl-CoA(4-)  (intracellular)
   Genes: Pmen_1580 or Pmen_2069 or Pmen_2108 or Pmen_2590 or Pmen_3276 or MetaCyc_GHR6_1393_MONOMER or MetaCyc_GHR6_2738_MONOMER or MetaCyc_GHR6_3322_MONOMER

2. Acylamide aminohydrolase (MNXR9831_i), EC 3.5.1.13, 3.5.1.4, 3.5.5.1
   H2O + benzamide ⇌ NH4(+) + benzoate  (intracellular)
   Genes: Pmen_1657

3. 4-Hydroxybenzoate:CoA ligase (AMP-forming) (MNXR8588_i), EC 6.2.1.27
   diphosphate(3-) + AMP + 4-hydroxybenzoyl-CoA(4-) ⇌ CoA + 4-hydroxybenzoate + ATP  (intracellular)
   Genes: Pmen_1273